Path2Models BMID000000140977: Methane metabolism
Organism: Mycobacterium avium (strain 104)
35 reactions and 78 genes.
The model assigns no subsystems; reactions are grouped by the KEGG pathway of their KEGG reaction, so a group may be only a fragment of its pathway. Arrows are two-way because the pipeline did not curate directions.

1. D-fructose-1,6-bisphosphate D-glyceraldehyde-3-phosphate-lyase (glycerone-phosphate-forming), EC 4.1.2.13
   D-fructofuranose 1,6-bisphosphate(4-) ⇌ D-glyceraldehyde 3-phosphate + glycerone phosphate  (intracellular)
   Genes: MAV_5271 or MetaCyc_GH3Y_5271_MONOMER

2. ATP:D-fructose-6-phosphate 1-phosphotransferase, EC 2.7.1.11
   H(+) + D-fructofuranose 1,6-bisphosphate(4-) + ADP ⇌ ATP + beta-D-fructofuranose 6-phosphate(2-)  (intracellular)
   Genes: MAV_3858 or MAV_1222 or MetaCyc_GH3Y_3858_MONOMER

3. D-Fructose-1,6-bisphosphate 1-phosphohydrolase, EC 3.1.3.11
   H2O + D-fructofuranose 1,6-bisphosphate(4-) ⇌ beta-D-fructofuranose 6-phosphate(2-) + phosphate  (intracellular)
   Genes: MAV_1222 or MAV_3858 or MetaCyc_GH3Y_1222_MONOMER

4. 3-Phosphoserine:2-oxoglutarate aminotransferase, EC 2.6.1.52
   2-oxoglutarate + O-phospho-L-serine ⇌ 3-phospho-hydroxypyruvate + L-glutamate  (intracellular)
   Genes: MAV_1012 or MetaCyc_GH3Y_1012_MONOMER

5. 3-Phospho-D-glycerate:NAD+ 2-oxidoreductase, EC 1.1.1.95
   H(+) + NADH(2-) + 3-phospho-hydroxypyruvate ⇌ 3-phospho-D-glycerate + NAD(+)  (intracellular)
   Genes: MAV_0349 or MAV_3847 or MAV_4438 or MetaCyc_GH3Y_3847_MONOMER

6. 2-Phospho-D-glycerate 2,3-phosphomutase, EC 5.4.2.1, 5.4.2.4
   3-phospho-D-glycerate ⇌ 2-phospho-D-glycerate  (intracellular)
   Genes: MAV_0189 or MAV_0314 or MAV_1752 or MAV_2211 or MAV_4162 or MAV_4662 or MetaCyc_GH3Y_189_MONOMER or MetaCyc_GH3Y_314_MONOMER or MetaCyc_GH3Y_559_MONOMER or MetaCyc_GH3Y_1425_MONOMER or MetaCyc_GH3Y_1752_MONOMER or MetaCyc_GH3Y_4339_MONOMER or MetaCyc_GH3Y_4620_MONOMER or MetaCyc_GH3Y_4662_MONOMER

7. 2-phospho-D-glycerate hydro-lyase (phosphoenolpyruvate-forming), EC 4.2.1.11
   H2O + phosphoenolpyruvate ⇌ 2-phospho-D-glycerate  (intracellular)
   Genes: MAV_1164 or MAV_3957 or MetaCyc_GH3Y_1164_MONOMER or MetaCyc_GH3Y_3957_MONOMER

8. ATP:(R)-glycerate 2-phosphotransferase, EC 2.7.1.165, 2.7.1.31
   H(+) + 2-phospho-D-glycerate + ADP ⇌ D-glycerate + ATP  (intracellular)

9. (S)-malate:NAD+ oxidoreductase, EC 1.1.1.299, 1.1.1.37, 1.1.1.38
   H(+) + NADH(2-) + oxaloacetate ⇌ NAD(+) + (S)-malate  (intracellular)
   Genes: MAV_1380 or MetaCyc_GH3Y_1380_MONOMER

10. (S)-Malate:CoA ligase (ADP-forming), EC 6.2.1.9
   CoA + ATP + (S)-malate ⇌ (S)-malyl-CoA + ADP + phosphate  (intracellular)

11. (3S)-3-carboxy-3-hydroxypropanoyl-CoA glyoxylate-lyase (acetyl-CoA-forming), EC 4.1.3.24
   acetyl-CoA(4-) + glyoxylate ⇌ (S)-malyl-CoA  (intracellular)
   Genes: MetaCyc_GH3Y_342_MONOMER

12. Formate:NAD+ oxidoreductase, EC 1.2.1.2
   formate + NAD(+) ⇌ NADH(2-) + CO(2)  (intracellular)
   Genes: MAV_0421 or MAV_0422 or MAV_0423 or MAV_4930 or MetaCyc_GH3Y_422_MONOMER

13. phosphate:oxaloacetate carboxy-lyase (adding phosphate;phosphoenolpyruvate-forming), EC 4.1.1.31
   H(+) + oxaloacetate + phosphate ⇌ CO(2) + H2O + phosphoenolpyruvate  (intracellular)
   Genes: MAV_3336 or MAV_4963 or MAV_5106

14. pyruvate:ferredoxin 2-oxidoreductase (CoA-acetylating), EC 1.2.7.-, 1.2.7.1
   H(+) + CO(2) + reduced ferredoxin + acetyl-CoA(4-) ⇌ CoA + oxidized ferredoxin + pyruvate  (intracellular)
   Genes: MAV_0873 or MAV_1675 or MAV_1676 or MAV_1677 or MAV_2196 or MAV_2947 or MAV_2948 or MAV_4687 or MetaCyc_GH3Y_1717_MONOMER

15. ATP:pyruvate,water phosphotransferase, EC 2.7.9.2
   H2O + pyruvate + ATP ⇌ 2 H(+) + AMP + phosphoenolpyruvate + phosphate  (intracellular)
   Genes: MAV_3170 or MetaCyc_GH3Y_5062_MONOMER

16. formate:NADP+ oxidoreductase, EC 1.2.1.2, 1.2.1.43
   formate + NADP(+) ⇌ CO(2) + NADPH  (intracellular)
   Genes: MAV_0421 or MAV_0422 or MAV_0423 or MAV_4930

17. S-(hydroxymethyl)glutathione dehydrogenase, EC 1.-.-.-, 1.1.1.284
   H(+) + NADH(2-) + S-formylglutathionate(1-) ⇌ S-(hydroxymethyl)glutathione(1-) + NAD(+)  (intracellular)
   Genes: MAV_0705 or MAV_1943 or MAV_2646 or MAV_4101 or MAV_5214

18. S-(hydroxymethyl)glutathione synthase, EC 4.4.1.22
   formaldehyde + glutathione ⇌ S-(hydroxymethyl)glutathione(1-)  (intracellular)

19. methanol:NAD+ oxidoreductase, EC 1.1.1.244
   H(+) + NADH(2-) + formaldehyde ⇌ methanol + NAD(+)  (intracellular)
   Genes: MAV_2753 or MAV_3520 or MAV_4069 or MAV_4926 or MAV_4927

20. Methanol:oxygen oxidereductase, EC 1.1.3.13
   hydrogen peroxide + formaldehyde ⇌ methanol + dioxygen  (intracellular)
   Genes: MAV_2753 or MAV_3520 or MAV_4069 or MAV_4926 or MAV_4927

21. methanol:ferricytochrome-c oxidoreductase, EC 1.1.2.7
   2 H(+) + 2 ferrocytochrome c + formaldehyde ⇌ methanol + 2 ferricytochrome c  (intracellular)
   Genes: MAV_2753 or MAV_3520 or MAV_4069 or MAV_4926 or MAV_4927

22. L-glutamate:coenzyme F420-0 ligase (GDP-forming), EC 6.3.2.31
   H(+) + F420-0(2-) + GTP + L-glutamate ⇌ H(+) + coenzyme F420-1(3-) + GDP(2-) + phosphate  (intracellular)
   Genes: MAV_4225

23. L-glutamate:coenzyme F420-1 ligase (GDP-forming), EC 6.3.2.34
   H(+) + coenzyme F420-1(3-) + GTP + L-glutamate ⇌ H(+) + GDP(2-) + coenzyme gamma-F420-2(4-) + phosphate  (intracellular)
   Genes: MAV_4225

24. 5,10-Methylenetetrahydromethanopterin:coenzyme-F420 oxidoreductase, EC 1.5.99.11
   H(+) + reduced coenzyme F420 + 5,10-methylenetetrahydromethanopterin(3-) ⇌ H(+) + 5-methyl-5,6,7,8-tetrahydromethanopterin + coenzyme gamma-F420-2(4-)  (intracellular)
   Genes: MAV_2543

25. O-phospho-L-serine phosphohydrolase, EC 3.1.3.2, 3.1.3.26, 3.1.3.3, 3.1.3.8
   H2O + O-phospho-L-serine ⇌ L-serine + phosphate  (intracellular)
   Genes: MAV_3907 or MetaCyc_GH3Y_3907_MONOMER

26. 5,10-Methylenetetrahydrofolate:glycine hydroxymethyltransferase, EC 2.1.2.1
   (6R)-5,10-methylenetetrahydrofolate + H2O + glycine ⇌ L-serine + (6S)-5,6,7,8-tetrahydrofolate  (intracellular)
   Genes: MAV_1215 or MAV_2280 or MetaCyc_GH3Y_1215_MONOMER

27. 5,10-methylenetetrahydromethanopterin:glycine hydroxymethyltransferase, EC 2.1.2.-, 2.1.2.1
   H2O + glycine + 5,10-methylenetetrahydromethanopterin(3-) ⇌ L-serine + 5,6,7,8-tetrahydromethanopterin(3-)  (intracellular)
   Genes: MAV_1215

28. L-Serine:glyoxylate aminotransferase, EC 2.6.1.45
   L-serine + glyoxylate ⇌ glycine + 3-hydroxypyruvate  (intracellular)
   Genes: MAV_1215

29. acetyl-CoA:phosphate acetyltransferase, EC 2.3.1.8
   CoA + acetyl phosphate(2-) ⇌ acetyl-CoA(4-) + phosphate  (intracellular)
   Genes: MAV_4760 or MetaCyc_GH3Y_4760_MONOMER

30. Acetate:CoA ligase (AMP-forming), EC 6.2.1.1
   diphosphate(3-) + AMP + acetyl-CoA(4-) ⇌ CoA + acetate + ATP  (intracellular)
   Genes: MAV_0462 or MetaCyc_GH3Y_462_MONOMER

31. ATP:acetate phosphotransferase, EC 2.7.2.1, 2.7.2.15
   acetyl phosphate(2-) + ADP ⇌ acetate + ATP  (intracellular)
   Genes: MAV_4758 or MetaCyc_GH3Y_4759_MONOMER

32. (2S)-lactyl-2-diphospho-5'-guanosine:7,8-didemethyl-8-hydroxy-5-deazariboflavin lactylphosphotransferase, EC 2.7.8.28
   H(+) + GMP(3-) + F420-0(2-) ⇌ 7,8-didemethyl-8-hydroxy-5-deazariboflavin + L-lactyl-2-diphospho-5'-guanosine  (intracellular)
   Genes: MAV_4224 or MetaCyc_GH3Y_4224_MONOMER

33. 4-hydroxyphenylpyruvate:5-amino-6-(D-ribitylamino)uracil 4-hydroxybenzyltransferase, EC 2.5.1.77
   3 H(+) + NH4(+) + 7,8-didemethyl-8-hydroxy-5-deazariboflavin + oxalate(2-) + 2 5'-deoxyadenosine + 2 L-methionine zwitterion ⇌ H(+) + 3-(4-hydroxyphenyl)pyruvate + 2 S-adenosyl-L-methionine + H2O + 5-amino-6-(D-ribitylamino)uracil  (intracellular)
   Genes: MetaCyc_GH3Y_1312_MONOMER

34. GTP:2-phospho-L-lactate guanylyltransferase, EC 2.7.7.68
   H(+) + (2S)-2-phospholactate + GTP ⇌ diphosphate(3-) + L-lactyl-2-diphospho-5'-guanosine  (intracellular)

35. S-Formylglutathione hydrolase, EC 3.1.2.12
   H2O + S-formylglutathionate(1-) ⇌ H(+) + formate + glutathione  (intracellular)

Genes: MAV_5271, MetaCyc_GH3Y_5271_MONOMER, MAV_1164, MAV_3957, MetaCyc_GH3Y_1164_MONOMER, MetaCyc_GH3Y_3957_MONOMER, MAV_0189, MAV_0314, MAV_1752, MAV_2211, MAV_4162, MAV_4662, MetaCyc_GH3Y_189_MONOMER, MetaCyc_GH3Y_314_MONOMER, MetaCyc_GH3Y_559_MONOMER, MetaCyc_GH3Y_1425_MONOMER, MetaCyc_GH3Y_1752_MONOMER, MetaCyc_GH3Y_4339_MONOMER, MetaCyc_GH3Y_4620_MONOMER, MetaCyc_GH3Y_4662_MONOMER, MAV_3858, MAV_1222, MetaCyc_GH3Y_3858_MONOMER, MetaCyc_GH3Y_1222_MONOMER, MAV_0462, MetaCyc_GH3Y_462_MONOMER, MAV_1380, MetaCyc_GH3Y_1380_MONOMER, MAV_0349, MAV_3847, MAV_4438, MetaCyc_GH3Y_3847_MONOMER, MAV_1012, MetaCyc_GH3Y_1012_MONOMER, MAV_3907, MetaCyc_GH3Y_3907_MONOMER, MAV_1215, MAV_2280, MetaCyc_GH3Y_1215_MONOMER, MAV_4760, MetaCyc_GH3Y_4760_MONOMER, MAV_4758, MetaCyc_GH3Y_4759_MONOMER, MAV_3336, MAV_4963, MAV_5106, MAV_0421, MAV_0422, MAV_0423, MAV_4930, MetaCyc_GH3Y_422_MONOMER, MAV_0705, MAV_1943, MAV_2646, MAV_4101, MAV_5214, MAV_2543, MAV_4224, MetaCyc_GH3Y_4224_MONOMER, MAV_4225, MAV_2753, MAV_3520, MAV_4069, MAV_4926, MAV_4927, MAV_0873, MAV_1675, MAV_1676, MAV_1677, MAV_2196, MAV_2947, MAV_2948, MAV_4687, MetaCyc_GH3Y_1717_MONOMER, MAV_3170, MetaCyc_GH3Y_5062_MONOMER, MetaCyc_GH3Y_1312_MONOMER, MetaCyc_GH3Y_342_MONOMER